One subsystem of NT5032 (franciscozorrilla/melanie_screen_GEMs), a genome-scale metabolic model of an organism or community that the file does not name: 6 reactions and 1 gene.
The model file names no subsystems; reactions are grouped by the subsystem or pathway that their identifiers have in BiGG, VMH, KEGG or MetaCyc, so a group may be only a fragment of its pathway.

1. Acyl Carrier Protein Synthase, EC 3.6.1.-
   CoA + H2O -> 2 H+ + Pantetheine 4'-phosphate + Adenosine 3',5'-bisphosphate  (cytosol)
   Genes: NZ_CP075979_1_899

2. Futalosine synthase
   Chorismate + H+ + IMP + Phosphoenolpyruvate -> CO2 + 2 Phosphate + Pyruvate + Futalosine  (cytosol)

3. Futalosine hydrolase, EC 3.2.2.26
   H2O + Futalosine -> Hypoxanthine + De-hypoxanthine futalosine  (cytosol)

4. Dehypoxanthinylfutalosine cyclase
   2 S-Adenosyl-L-methionine + 2 Flavodoxin reduced + De-hypoxanthine futalosine -> 2 5'-Deoxyadenosine + 2 Flavodoxin semi oxidized + 2 L-Methionine + Cyclic de-hypoxanthine futalosine  (cytosol)

5. 1,4-dihydroxy-6-naphthoate synthase
   Cyclic de-hypoxanthine futalosine -> 1,4-Dihydroxy-2-naphthoate + D-Glyceraldehyde  (cytosol)

6. 5,10-methylenetetrahydrofolate reductase (FADH2), EC 1.7.99.5
   FADH2 + H+ + 5,10-Methylenetetrahydrofolate -> 5-Methyltetrahydrofolate + FAD  (cytosol)

Subsystem: Vitamins and Cofactor Biosynthesis